De Novo Triacylglycerol Biosynthesis TG(24:1(15Z)/20:5(5Z,8Z,11Z,14Z,17Z)/20:3(8Z,11Z,14Z)) (SMP0037132, PW038035)

Organism: Homo sapiens
Category: Metabolic

Summary:
A triglyceride (TG, triacylglycerol, TAG, or triacylglyceride) is an ester derived from glycerol and three fatty acids. Triglycerides are the main constituents of body fat in humans and other animals, as well as vegetable fat. They are also present in the blood to enable the bidirectional transference of adipose fat and blood glucose from the liver, and are a major component of human skin oils. (Wikipedia) De novo biosynthesis of triglycerides is also known as the phosphatidic acid pathway, and it is mainly associated with the liver and adipose tissue. All membrane-localized enzymes are coloured dark green in the image. First, dihydroxyacetone phosphate (or glycerone phosphate) from glycolysis is used by the cytosolic enzyme glycerol-3-phosphate dehydrogenase [NAD(+)] to synthesize sn-glycerol 3-phosphate. Second, the mitochondrial outer membrane enzyme glycerol-3-phosphate acyltransferase esterifies an acyl-group to the sn-1 position of sn-glycerol 3-phosphate to form 1-acyl-sn-glycerol 3-phosphate (lysophosphatidic acid or LPA). The next three steps are localized to the endoplasmic reticulum membrane. The enzyme 1-acyl-sn-glycerol-3-phosphate acyltransferase converts LPA into phosphatidic acid (1,2-diacyl-sn-glycerol 3-phosphate) by esterifying an acyl-group to the sn-2 position of the glycerol backbone. Next, magnesium-dependent phosphatidate phosphatase catalyzes the conversion of phosphatidic acid into diacylglycerol. Last, the enzyme diacylglycerol O-acyltransferase synthesizes triacylglycerol from diacylglycerol and a fatty acyl-CoA.

Reactions and transport:
1. NADH + Dihydroxyacetone phosphate + Hydrogen Ion => NAD + Glycerol 3-phosphate; catalysed by Glycerol-3-phosphate dehydrogenase [NAD(+)], cytoplasmic (GPD1)
2. Nervonoyl-CoA + Glycerol 3-phosphate => Coenzyme A + LPA(24:1(15Z)/0:0); catalysed by Glycerol-3-phosphate acyltransferase 1, mitochondrial (GPAM)
3. Eicosapentaenoyl-CoA + LPA(24:1(15Z)/0:0) => Coenzyme A + PA(24:1(15Z)/20:5(5Z,8Z,11Z,14Z,17Z)); catalysed by 1-acyl-sn-glycerol-3-phosphate acyltransferase alpha (AGPAT1)
4. Water + PA(24:1(15Z)/20:5(5Z,8Z,11Z,14Z,17Z)) => DG(24:1(15Z)/20:5(5Z,8Z,11Z,14Z,17Z)/0:0) + Phosphate; catalysed by Phosphatidate phosphatase LPIN1 (LPIN1)
5. DG(24:1(15Z)/20:5(5Z,8Z,11Z,14Z,17Z)/0:0) + Dihomo-gamma-Linolenoyl-CoA => Coenzyme A + TG(24:1(15Z)/20:5(5Z,8Z,11Z,14Z,17Z)/20:3(8Z,11Z,14Z)); catalysed by Diacylglycerol O-acyltransferase 1 (DGAT1)

Linked pathways:
Glycolysis via Dihydroxyacetone phosphate

Proteins:
Glycerol-3-phosphate acyltransferase 1, mitochondrial (GPAM, Q9HCL2); Glycerol-3-phosphate dehydrogenase [NAD(+)], cytoplasmic (GPD1, P21695); 1-acyl-sn-glycerol-3-phosphate acyltransferase alpha (AGPAT1, Q99943); Diacylglycerol O-acyltransferase 1 (DGAT1, O75907); Phosphatidate phosphatase LPIN1 (LPIN1, Q14693)

Metabolites:
Coenzyme A; DG(24:1(15Z)/20:5(5Z,8Z,11Z,14Z,17Z)/0:0); Dihomo-gamma-Linolenoyl-CoA; Dihydroxyacetone phosphate; Eicosapentaenoyl-CoA; Glycerol 3-phosphate; Hydrogen Ion; LPA(24:1(15Z)/0:0); NAD; NADH; Nervonoyl-CoA; PA(24:1(15Z)/20:5(5Z,8Z,11Z,14Z,17Z)); Phosphate; TG(24:1(15Z)/20:5(5Z,8Z,11Z,14Z,17Z)/20:3(8Z,11Z,14Z)); Water

References:
PMID 18238778, PMID 21873652, PMID 16214399, PMID 8944226, PMID 24549054, PMID 7772607, PMID 14702039, PMID 17974005